One subsystem of Lactobacillus reuteri strain 103p (Tjmoutinho/Lactobacillus), a genome-scale metabolic model of Limosilactobacillus reuteri: 9 reactions and 8 genes.
The model file names no subsystems; reactions are grouped by the subsystem or pathway that their identifiers have in BiGG, VMH, KEGG or MetaCyc, so a group may be only a fragment of its pathway.

reaction | equation | compartment | EC | gene rule | PMID
ATP:(R)-mevalonate 5-phosphotransferase | ATP + Mevalonic acid <=> ADP + H+ + 5-phosphomevalonate | cytosol | 2.7.1.36 | 1598_._345_._peg_._517 or 1598_._345_._peg_._510 | -
ATP:(R)-5-phosphomevalonate phosphotransferase | ATP + H+ + 5-phosphomevalonate <=> ADP + 5-diphosphomevalonate | cytosol | 2.7.4.2 | 1598_._345_._peg_._515 | -
ATP:(R)-5-diphosphomevalonate carboxy-lyase (adding ATP; isopentenyl-diphosphate-forming) | ATP + 5-diphosphomevalonate => ADP + Phosphate + CO2 + Isopentenyldiphosphate | cytosol | 4.1.1.33 | 1598_._345_._peg_._516 | -
Isopentenyl-diphosphate delta3-delta2-isomerase | Isopentenyldiphosphate <=> DMAPP | cytosol | 5.3.3.2 | 1598_._345_._peg_._514 | -
Dimethylallyl-diphosphate:isopentenyl-diphosphate | Isopentenyldiphosphate + DMAPP => PPi + H+ + Geranyldiphosphate | cytosol | 2.5.1.1 | 1598_._345_._peg_._722 | -
Geranyl-diphosphate:isopentenyl-diphosphate geranyltrans-transferase | Isopentenyldiphosphate + Geranyldiphosphate => PPi + H+ + Farnesyldiphosphate | cytosol | 2.5.1.10 | 1598_._345_._peg_._722 or 1598_._345_._peg_._722 | -
Undecaprenyl diphosphate synthase | 8 Isopentenyldiphosphate + Farnesyldiphosphate <=> 8 PPi + 8 H+ + Bactoprenyl diphosphate | cytosol | 2.5.1.31 | 1598_._345_._peg_._1159 | -
(2E,6E)-farnesyl-diphosphate:isopentenyl-diphosphate farnesyltranstransferase (adding 3 isopentenyl units) | 3 Isopentenyldiphosphate + Farnesyldiphosphate => 3 PPi + 3 H+ + all-trans-Hexaprenyl diphosphate | cytosol | 2.5.1.83 | - | -
(R)-Mevalonate:NAD+ oxidoreductase (CoA-acetylating) | 2 NAD + CoA + Mevalonic acid <=> 2 NADH + 2 H+ + HMG-CoA | cytosol | 1.1.1.88 | 1598_._345_._peg_._1245 | -

Genes: 1598_._345_._peg_._514, 1598_._345_._peg_._516, 1598_._345_._peg_._517, 1598_._345_._peg_._510, 1598_._345_._peg_._1245, 1598_._345_._peg_._722, 1598_._345_._peg_._515, 1598_._345_._peg_._1159

Subsystem: Terpenoid backbone biosynthesis